One subsystem of AGORA2 Escherichia coli P0298942 3, a genome-scale metabolic model of Escherichia coli P0298942 3, version 2.01: 10 reactions and 14 genes.

reaction | equation | compartment | EC | gene rule | PMID
Alanine Racemase | L-alanine <=> D-alanine | cytosol | 5.1.1.1 | 1125639.3.1292.peg or 1125639.3.4574.peg or 1125639.3.4575.peg | -
D-alanine--D-alanine ligase (EC 6.3.2.4) | 2 D-alanine + ATP => ADP + D-Alanyl-D-alanine + proton + hydrogenphosphate | cytosol | 6.3.2.4 | - | -
D-Amino acid dehydrogenase | D-alanine + Flavin adenine dinucleotide oxidized + Water => Flavin adenine dinucleotide reduced + Ammonium + Pyruvate | cytosol | 1.4.99.1 | ECP02989423_RS06500 | -
Argininosuccinate Lyase | N(omega)-(L-Arginino)succinate <=> L-arginine + Fumarate | cytosol | 4.3.2.1 | 1125639.3.1249_25.peg or 1125639.3.4487_26.peg | -
Argininosuccinate Synthase | L-aspartate + ATP + L-citrulline => AMP + N(omega)-(L-Arginino)succinate + proton + Diphosphate | cytosol | 6.3.4.5 | 1125639.3.3655_23.peg | -
Asparagine Synthase (Glutamine-Hydrolysing) | L-aspartate + ATP + L-glutamine + Water => AMP + L-asparagine + L-glutamate + proton + Diphosphate | cytosol | 6.3.5.4 | 1125639.3.727_11.peg | -
L-Asparagine Amidohydrolase / Cyanoamino Acid Metabolism / Nitrogen Metabolism Ec:3.5.1.1 Ec:3.5.1.38 | L-asparagine + Water => L-aspartate + Ammonium | cytosol | 3.5.1.38 | 1125639.3.1941_16.peg or 1125639.3.3193_15.peg | -
asparagine synthetase | L-aspartate + ATP + Ammonium => AMP + L-asparagine + proton + Diphosphate | cytosol | 6.3.1.1 | 1125639.3.4219.peg | -
L-aspartase | L-aspartate => Fumarate + Ammonium | cytosol | 4.3.1.1 | ECP02989423_RS23500 | -
Aspartate Transaminase | 2-Oxoglutarate + L-aspartate <=> L-glutamate + Oxaloacetate | cytosol | 2.6.1.1 | 1125639.3.1037.peg or 1125639.3.4908.peg | -

Subsystem: Alanine and aspartate metabolism